Path2Models BMID000000140470: Toluene degradation
Organism: Shewanella loihica (strain ATCC BAA-1088 / PV-4)
4 reactions and 5 genes.
The model assigns no subsystems; reactions are grouped by the KEGG pathway of their KEGG reaction, so a group may be only a fragment of its pathway. Arrows are two-way because the pipeline did not curate directions.

1. dienelactone hydrolase (MNXR58015_i), EC 3.1.1.45
   H2O + 3-Chloro-2-methyldienelactone <-> H(+) + 3-chloro-2-methyl-maleylacetate  (intracellular)
   Genes: Shew_0788

2. dienelactone hydrolase (MNXR10797_i), EC 3.1.1.-, 3.1.1.45
   H2O + 2-chloro-5-methyl-dienelactone <-> H(+) + 2-chloro-5-methyl-maleylacetate  (intracellular)
   Genes: Shew_0788

3. Toluene,NADPH:oxogen oxidoreductase (3-hydroxylating) (MNXR15357_i), EC 1.14.13.-
   H2O + 3-phenylphenol + NADP(+) <-> H(+) + dioxygen + NADPH + toluene  (intracellular)
   Genes: Shew_1524

4. R05599 (MNXR16220_i), EC 4.2.1.-
   H2O + (E)-2-benzylidenesuccinyl-CoA(5-) <-> 2-carboxymethyl-3-hydroxyphenylpropionyl-CoA  (intracellular)
   Genes: MetaCyc_GHQJ_558_MONOMER or MetaCyc_GHQJ_1727_MONOMER or MetaCyc_GHQJ_2661_MONOMER